EMBL GEMs Clostridium hiranonis DSM 13275: Nucleotide Salvage Pathway
Organism: Clostridium hiranonis DSM 13275
89 reactions and 32 genes.
The model file names no subsystems; reactions are grouped by the subsystem or pathway that their identifiers have in BiGG, VMH, KEGG or MetaCyc, so a group may be only a fragment of its pathway.

1. 2',3'-cyclic-nucleotide phosphodiesterase (UMP) (periplasm) (23PDE2pp), EC 3.1.4.16
   2',3'-Cyclic UMP + H2O => 3'-UMP + H+  (periplasm)
   Genes: KGNDJEFE_RS05405

2. 3'-nucleotidase (UMP) (periplasm) (3NTD2pp), EC 3.1.3.6
   3'-UMP + H2O => Phosphate + Uridine  (periplasm)
   Genes: KGNDJEFE_RS05405

3. 2',3'-cyclic-nucleotide phosphodiesterase (CMP) (periplasm) (23PDE4pp), EC 3.1.4.16
   2',3'-Cyclic CMP + H2O => 3'-cmp + H+  (periplasm)
   Genes: KGNDJEFE_RS05405

4. 3'-nucleotidase (CMP) (periplasm) (3NTD4pp), EC 3.1.3.6
   3'-cmp + H2O => Cytidine + Phosphate  (periplasm)
   Genes: KGNDJEFE_RS05405

5. 2',3'-cyclic-nucleotide phosphodiesterase (AMP) (periplasm) (23PDE7pp), EC 3.1.4.16
   2',3'-Cyclic AMP + H2O => 3'-AMP + H+  (periplasm)
   Genes: KGNDJEFE_RS05405

6. 3'-nucleotidase (AMP) (periplasm) (3NTD7pp), EC 3.1.3.6
   3'-AMP + H2O => Adenosine + Phosphate  (periplasm)
   Genes: KGNDJEFE_RS05405

7. 2',3'-cyclic-nucleotide phosphodiesterase (GMP) (periplasm) (23PDE9pp), EC 3.1.4.16
   2',3'-Cyclic GMP + H2O => 3'-GMP + H+  (periplasm)
   Genes: KGNDJEFE_RS05405

8. 3'-nucleotidase (GMP) (periplasm) (3NTD9pp), EC 3.1.3.6
   3'-GMP + H2O => Guanosine + Phosphate  (periplasm)
   Genes: KGNDJEFE_RS05405

9. Adenylate kinase (ADK1), EC 2.7.4.3
   AMP + ATP <=> 2 ADP  (cytosol)
   Genes: KGNDJEFE_RS00150

10. ATP amine hydrolysis (spontaneous) (ATPHs), EC 3.5.4.18
   ATP + H+ + H2O => ITP + Ammonium  (cytosol)
   Genes: none (spontaneous)

11. Adentylate kinase (ITP) (ADK4)
   AMP + ITP <=> ADP + IDP  (cytosol)

12. Nucleoside-triphosphatase (ITP) (NTP10), EC 3.6.1.5
   H2O + ITP => H+ + IDP + Phosphate  (cytosol)
   Genes: rsgA

13. Nucleoside triphosphate pyrophosphorylase (itp) (NTPP9), EC 3.6.1.8
   H2O + ITP => H+ + IMP + Diphosphate  (cytosol)
   Genes: rph or mazG

14. 5'-nucleotidase (IMP) (NTD11), EC 3.1.3.5
   H2O + IMP => Inosine + Phosphate  (cytosol)
   Genes: KGNDJEFE_RS09450

15. Inosine hydrolase (INSH), EC 3.2.2.8
   H2O + Inosine => Hypoxanthine + D-Ribose  (cytosol)
   Genes: WP_006439320.1

16. Hypoxanthine phosphoribosyltransferase (Hypoxanthine) (HXPRT), EC 2.4.2.8
   Hypoxanthine + 5-Phospho-alpha-D-ribose 1-diphosphate => IMP + Diphosphate  (cytosol)
   Genes: hpt or hpt

17. Purine-nucleoside phosphorylase (Inosine) (PUNP5), EC 2.4.2.15
   Inosine + Phosphate <=> Hypoxanthine + Alpha-D-Ribose 1-phosphate  (cytosol)
   Genes: KGNDJEFE_RS08355

18. Purine-nucleoside phosphorylase (Deoxyinosine) (PUNP6), EC 2.4.2.4
   Deoxyinosine + Phosphate <=> 2-Deoxy-D-ribose 1-phosphate + Hypoxanthine  (cytosol)
   Genes: KGNDJEFE_RS08355

19. Deoxyuridine phosphorylase (DURIPP), EC 2.4.2.4
   Deoxyuridine + Phosphate <=> 2-Deoxy-D-ribose 1-phosphate + Uracil  (cytosol)
   Genes: KGNDJEFE_RS08355

20. Purine-nucleoside phosphorylase (Deoxyadenosine) (PUNP2), EC 2.4.2.1
   Deoxyadenosine + Phosphate <=> 2-Deoxy-D-ribose 1-phosphate + Adenine  (cytosol)
   Genes: KGNDJEFE_RS08355

21. Purine-nucleoside phosphorylase (Deoxyguanosine) (PUNP4), EC 2.4.2.4
   Deoxyguanosine + Phosphate <=> 2-Deoxy-D-ribose 1-phosphate + Guanine  (cytosol)
   Genes: KGNDJEFE_RS08355

22. Guanine phosphoribosyltransferase (GUAPRT), EC 2.4.2.8
   Guanine + 5-Phospho-alpha-D-ribose 1-diphosphate => GMP + Diphosphate  (cytosol)
   Genes: hpt or hpt or KGNDJEFE_RS09310

23. Guanylate kinase (GMP:ATP) (GK1), EC 2.7.4.8
   ATP + GMP <=> ADP + GDP  (cytosol)
   Genes: gmk

24. 5'-nucleotidase (GMP) (NTD9), EC 3.1.3.5
   GMP + H2O => Guanosine + Phosphate  (cytosol)
   Genes: KGNDJEFE_RS09450 or WP_006441085.1

25. Purine-nucleoside phosphorylase (Guanosine) (PUNP3), EC 2.4.2.15
   Guanosine + Phosphate <=> Guanine + Alpha-D-Ribose 1-phosphate  (cytosol)
   Genes: KGNDJEFE_RS08355

26. Purine-nucleoside phosphorylase (Adenosine) (PUNP1), EC 2.4.2.1
   Adenosine + Phosphate <=> Adenine + Alpha-D-Ribose 1-phosphate  (cytosol)
   Genes: KGNDJEFE_RS08355

27. Adenine phosphoribosyltransferase (ADPT), EC 2.4.2.8
   Adenine + 5-Phospho-alpha-D-ribose 1-diphosphate => AMP + Diphosphate  (cytosol)
   Genes: KGNDJEFE_RS09310

28. Purine-nucleoside phosphorylase (Xanthosine) (PUNP7), EC 2.4.2.1
   Phosphate + Xanthosine <=> Alpha-D-Ribose 1-phosphate + Xanthine  (cytosol)
   Genes: KGNDJEFE_RS08355

29. Pyrimidine-nucleoside phosphorylase (uracil) (PYNP2r), EC 2.4.2.3
   Phosphate + Uridine <=> Alpha-D-Ribose 1-phosphate + Uracil  (cytosol)
   Genes: udp

30. Uracil phosphoribosyltransferase (UPPRT), EC 2.4.2.9
   5-Phospho-alpha-D-ribose 1-diphosphate + Uracil => Diphosphate + UMP  (cytosol)
   Genes: upp or pyrR

31. 5'-nucleotidase (UMP) (NTD2), EC 3.1.3.5
   H2O + UMP => Phosphate + Uridine  (cytosol)
   Genes: KGNDJEFE_RS09450 or WP_006441085.1

32. Uridine kinase  ATPUridine (URIK1), EC 2.7.1.48
   ATP + Uridine => ADP + H+ + UMP  (cytosol)
   Genes: KGNDJEFE_RS10390

33. UMP kinase (UMPK), EC 2.7.4.4
   ATP + UMP <=> ADP + UDP  (cytosol)
   Genes: pyrH or cmk

34. Uridine kinase (GTP:Uridine) (URIK2), EC 2.7.1.48
   GTP + Uridine => GDP + H+ + UMP  (cytosol)
   Genes: KGNDJEFE_RS10390

35. Xanthine phosphoribosyltransferase (XPPT), EC 2.4.2.8
   5-Phospho-alpha-D-ribose 1-diphosphate + Xanthine => Diphosphate + Xanthosine 5'-phosphate  (cytosol)
   Genes: KGNDJEFE_RS08700

36. 5'-nucleotidase (XMP) (NTD10), EC 3.1.3.5
   H2O + Xanthosine 5'-phosphate => Phosphate + Xanthosine  (cytosol)
   Genes: KGNDJEFE_RS09450 or WP_006441085.1

37. Xanthosine hydrolase (XTSNH), EC 3.2.2.1
   H2O + Xanthosine => D-Ribose + Xanthine  (cytosol)
   Genes: WP_006439320.1

38. Cytosine deaminase (CSND), EC 3.5.4.1
   Cytosine + H+ + H2O => Ammonium + Uracil  (cytosol)
   Genes: WP_083780573.1

39. Cytidylate kinase (CMP) (CYTK1), EC 2.7.4.25
   ATP + CMP <=> ADP + CDP  (cytosol)
   Genes: cmk

40. Nucleoside-diphosphate kinase (ATP:CDP) (NDPK3), EC 2.7.4.6
   ATP + CDP <=> ADP + CTP  (cytosol)

41. Nucleoside-triphosphatase (CTP) (NTP5), EC 3.6.1.5
   CTP + H2O => CDP + H+ + Phosphate  (cytosol)
   Genes: rsgA

42. Ribonucleoside-diphosphate reductase (CDP) (RNDR3), EC 1.17.4.1
   CDP + Reduced thioredoxin => DCDP + H2O + Oxidized thioredoxin  (cytosol)
   Genes: WP_006439341.1

43. Cytidylate kinase (dCMP) (CYTK2), EC 2.7.4.25
   ATP + DCMP <=> ADP + DCDP  (cytosol)
   Genes: cmk

44. Nucleoside triphosphate pyrophosphorylase (ctp) (NTPP4), EC 3.6.1.8
   CTP + H2O => CMP + H+ + Diphosphate  (cytosol)
   Genes: mazG

45. Ribonucleoside triphosphate reductase  CTP (RNTR3), EC 1.17.4.2
   CTP + Reduced thioredoxin => DCTP + H2O + Oxidized thioredoxin  (cytosol)
   Genes: WP_006439341.1 or nrdD or KGNDJEFE_RS11545

46. Nucleoside triphosphate pyrophosphorylase (dctp) (NTPP3), EC 3.6.1.65
   DCTP + H2O => DCMP + H+ + Diphosphate  (cytosol)
   Genes: mazG

47. 5'-nucleotidase (dCMP) (NTD3), EC 3.1.3.89
   DCMP + H2O => Deoxycytidine + Phosphate  (cytosol)
   Genes: WP_006441085.1

48. Deoxycytidine deaminase (DCYTD), EC 3.5.4.5
   Deoxycytidine + H+ + H2O => Deoxyuridine + Ammonium  (cytosol)
   Genes: cdd

49. GTP diphosphohydrolase (GTPH1), EC 3.6.1.5
   GTP + 2 H2O => GMP + 2 H+ + 2 Phosphate  (cytosol)
   Genes: KGNDJEFE_RS05410

50. GTP amine hydrolysis (spontaneous) (GTPHs)
   GTP + H+ + H2O => Ammonium + XTP  (cytosol)
   Genes: none (spontaneous)

51. Nucleoside triphosphate pyrophosphorylase (xtp) (NTPP11), EC 3.6.1.66
   H2O + XTP => H+ + Diphosphate + Xanthosine 5'-phosphate  (cytosol)
   Genes: rph

52. Nucleoside-diphosphate kinase (ATP:GDP) (NDPK1), EC 2.7.4.6
   ATP + GDP <=> ADP + GTP  (cytosol)

53. Nucleoside-diphosphate kinase (ATP:UDP) (NDPK2), EC 2.7.4.6
   ATP + UDP <=> ADP + UTP  (cytosol)

54. Nucleoside triphosphate pyrophosphorylase (utp) (NTPP8), EC 3.6.1.8
   H2O + UTP => H+ + Diphosphate + UMP  (cytosol)
   Genes: mazG

55. Ribonucleoside triphosphate reductase  UTP (RNTR4), EC 1.17.4.2
   Reduced thioredoxin + UTP => DUTP + H2O + Oxidized thioredoxin  (cytosol)
   Genes: WP_006439341.1 or nrdD or KGNDJEFE_RS11545

56. DUTP diphosphatase (DUTPDP), EC 3.6.1.23
   DUTP + H2O => DUMP + H+ + Diphosphate  (cytosol)
   Genes: dut

57. 5'-nucleotidase (dUMP) (NTD1), EC 3.1.3.89
   DUMP + H2O => Deoxyuridine + Phosphate  (cytosol)
   Genes: WP_006441085.1

58. Thymidylate synthase (TMDS), EC 2.1.1.45
   DUMP + 5,10-Methylenetetrahydrofolate => 7,8-Dihydrofolate + DTMP  (cytosol)
   Genes: KGNDJEFE_RS06600 or thyX

59. DTMP kinase (DTMPK), EC 2.7.4.9
   ATP + DTMP <=> ADP + DTDP  (cytosol)
   Genes: KGNDJEFE_RS11515

60. Nucleoside-diphosphate kinase (ATP:dTDP) (NDPK4), EC 2.7.4.6
   ATP + DTDP <=> ADP + DTTP  (cytosol)

61. Nucleoside triphosphate pyrophosphorylase (dttp) (NTPP7), EC 3.6.1.19
   DTTP + H2O => DTMP + H+ + Diphosphate  (cytosol)
   Genes: mazG

62. 5'-nucleotidase (dTMP) (NTD5), EC 3.1.3.89
   DTMP + H2O => Phosphate + Thymidine  (cytosol)
   Genes: WP_006441085.1

63. Thymidine kinase (ATP:thymidine) (TMDK1), EC 2.7.1.21
   ATP + Thymidine => ADP + DTMP + H+  (cytosol)

64. Uridylate kinase (dUMP) (URIDK2r), EC 2.7.4.9
   ATP + DUMP <=> ADP + DUDP  (cytosol)
   Genes: pyrH or cmk

65. Nucleoside-diphosphate kinase (ATP:dUDP) (NDPK6), EC 2.7.4.6
   ATP + DUDP <=> ADP + DUTP  (cytosol)

66. Nicotinate-nucleotide adenylyltransferase (NNATr), EC 2.7.7.18
   ATP + H+ + Nicotinate D-ribonucleotide <=> Deamino-NAD+ + Diphosphate  (cytosol)
   Genes: nadD

67. 5'-nucleotidase (CMP) (NTD4), EC 3.1.3.91
   CMP + H2O => Cytidine + Phosphate  (cytosol)
   Genes: KGNDJEFE_RS09450 or WP_006441085.1

68. Cytidine deaminase (CYTD), EC 3.5.4.5
   Cytidine + H+ + H2O => Ammonium + Uridine  (cytosol)
   Genes: cdd

69. Cytidine kinase (GTP) (CYTDK2), EC 2.7.1.48
   Cytidine + GTP => CMP + GDP + H+  (cytosol)
   Genes: KGNDJEFE_RS10390

70. 5'-nucleotidase (AMP) (NTD7), EC 3.1.3.5
   AMP + H2O => Adenosine + Phosphate  (cytosol)
   Genes: KGNDJEFE_RS09450 or WP_006441085.1

71. Adenosine deaminase (ADA), EC 3.5.4.4
   Adenosine + H+ + H2O => Inosine + Ammonium  (cytosol)
   Genes: WP_040410580.1

72. Nucleoside-triphosphatase (GTP) (NTP3), EC 3.6.5.6
   GTP + H2O => GDP + H+ + Phosphate  (cytosol)
   Genes: rsgA

73. Nucleoside triphosphate pyrophosphorylase (gtp) (NTPP2), EC 3.6.1.8
   GTP + H2O => GMP + H+ + Diphosphate  (cytosol)
   Genes: mazG

74. Nucleoside triphosphate pyrophosphorylase (atp) (NTPP6), EC 3.6.1.8
   ATP + H2O => AMP + H+ + Diphosphate  (cytosol)
   Genes: mazG

75. Ribonucleoside-diphosphate reductase (ADP) (RNDR1), EC 1.17.4.1
   ADP + Reduced thioredoxin => DADP + H2O + Oxidized thioredoxin  (cytosol)
   Genes: WP_006439341.1

76. Deoxyadenylate kinase (DADK), EC 2.7.4.3
   ATP + DAMP <=> ADP + DADP  (cytosol)
   Genes: KGNDJEFE_RS00150 or KGNDJEFE_RS09125

77. Ribonucleoside-diphosphate reductase (GDP) (RNDR2), EC 1.17.4.1
   GDP + Reduced thioredoxin => DGDP + H2O + Oxidized thioredoxin  (cytosol)
   Genes: WP_006439341.1

78. Deoxyguanylate kinase (dGMP:ATP) (DGK1), EC 2.7.4.8
   ATP + DGMP <=> ADP + DGDP  (cytosol)
   Genes: gmk

79. Ribonucleoside-diphosphate reductase (UDP) (RNDR4), EC 1.17.4.1
   Reduced thioredoxin + UDP => DUDP + H2O + Oxidized thioredoxin  (cytosol)
   Genes: WP_006439341.1

80. Ribonucleoside triphosphate reductase  ATP (RNTR1), EC 1.17.4.2
   ATP + Reduced thioredoxin => DATP + H2O + Oxidized thioredoxin  (cytosol)
   Genes: WP_006439341.1 or nrdD or KGNDJEFE_RS11545

81. DATP amine hydrolysis (spontaneous) (DATPHs)
   DATP + H+ + H2O => DITP + Ammonium  (cytosol)
   Genes: none (spontaneous)

82. Nucleoside triphosphate pyrophosphorylase (ditp) (NTPP10), EC 3.6.1.66
   DITP + H2O => DIMP + H+ + Diphosphate  (cytosol)
   Genes: rph or mazG

83. 5'-nucleotidase (dIMP) (NTD12)
   DIMP + H2O => Deoxyinosine + Phosphate  (cytosol)

84. Nucleoside triphosphate pyrophosphorylase (datp) (NTPP5), EC 3.6.1.19
   DATP + H2O => DAMP + H+ + Diphosphate  (cytosol)
   Genes: mazG

85. 5'-nucleotidase (dAMP) (NTD6), EC 3.1.3.89
   DAMP + H2O => Deoxyadenosine + Phosphate  (cytosol)
   Genes: WP_006441085.1

86. Deoxyadenosine deaminase (DADA), EC 3.5.4.4
   Deoxyadenosine + H+ + H2O => Deoxyinosine + Ammonium  (cytosol)
   Genes: WP_040410580.1

87. Ribonucleoside triphosphate reductase  GTP (RNTR2), EC 1.17.4.2
   GTP + Reduced thioredoxin => DGTP + H2O + Oxidized thioredoxin  (cytosol)
   Genes: WP_006439341.1 or nrdD or KGNDJEFE_RS11545

88. Nucleoside triphosphate pyrophosphorylase (dgtp) (NTPP1), EC 3.6.1.19
   DGTP + H2O => DGMP + H+ + Diphosphate  (cytosol)
   Genes: mazG

89. 5'-nucleotidase (dGMP) (NTD8), EC 3.1.3.89
   DGMP + H2O => Deoxyguanosine + Phosphate  (cytosol)
   Genes: WP_006441085.1

Genes: KGNDJEFE_RS05405, WP_040410580.1, KGNDJEFE_RS00150, KGNDJEFE_RS09310, WP_083780573.1, cdd, KGNDJEFE_RS10390, cmk, KGNDJEFE_RS09125, gmk, KGNDJEFE_RS11515, KGNDJEFE_RS08355, dut, KGNDJEFE_RS05410, hpt, WP_006439320.1, nadD, WP_006441085.1, KGNDJEFE_RS09450, rsgA, mazG, rph, udp, WP_006439341.1, nrdD, KGNDJEFE_RS11545, KGNDJEFE_RS06600, thyX, pyrH, upp, pyrR, KGNDJEFE_RS08700